(S)-lactate fermentation to propanoate, acetate and hydrogen in an organism or community that the file does not name
Subsystem of 380_genome (pavan-kumar-s/community_modelling), a genome-scale metabolic model of an organism or community that the file does not name. It holds 14 reactions and 9 genes.

- ATP + Acetate <=> ADP + Acetylphosphate in the cytosol. ATP:acetate phosphotransferase (EC 2.7.2.1), encoded by NODE_7_120730_121917. KEGG R00315; MetaNetX MNXR95269.
- Phosphate + Acetyl-CoA <=> CoA + Acetylphosphate in the cytosol. acetyl-CoA:phosphate acetyltransferase (EC 2.3.1.8), encoded by NODE_7_119518_120504. KEGG R00230; MetaNetX MNXR103319.
- NAD + L-Lactate <=> H+ + Pyruvate + NADH in the cytosol. (S)-Lactate:NAD+ oxidoreductase (EC 1.1.1.27), encoded by NODE_7_263780_264658. KEGG R00703; MetaNetX MNXR101040.
- Pyruvate + CoA => Formate + Acetyl-CoA in the cytosol. Acetyl-CoA:formate C-acetyltransferase (EC 2.3.1.54), encoded by NODE_10_21287_19068 or NODE_9_56739_58961. KEGG R00212; MetaNetX MNXR102514.
- H+ + D-methylmalonyl-CoA => CO2 + Propionyl-CoA in the cytosol. (S)-methylmalonyl-CoA carboxy-lyase (propanoyl-CoA-forming) (EC 7.2.4.3, 4.1.1.41), encoded by NODE_4_366025_364598 and NODE_4_363373_362258. KEGG R00923; MetaNetX MNXR101656.
- L-Malate <=> H2O + Fumarate in the cytosol. (S)-malate hydro-lyase (fumarate-forming) (EC 4.2.1.2), encoded by NODE_6_184768_186015. KEGG R01082; MetaNetX MNXR99705.
- Fumarate + Menaquinol 8 => Succinate + Menaquinone 8 in the cytosol. fumarate reductase (EC 1.3.5.1), no gene assigned.
- Fumarate [cytosol] + mql7 [extracellular space] <=> Succinate [cytosol] + Menaquinone 7 [extracellular space]. succinate dehydrogenase (menaquinol 7:0 proton) (EC 1.3.5.1), no gene assigned.
- Fumarate + 2-Demethylmenaquinol 8 => Succinate + 2-Demethylmenaquinone 8 in the cytosol. fumarate reductase (EC 1.3.5.1), no gene assigned.
- Fumarate [cytosol] + methymenaquinol 7 [extracellular space] => Succinate [cytosol] + methylmenaquinone 7 [extracellular space]. succinate dehydrogenase (methylmenaquinol 7: 0proton) (EC 1.3.5.1), no gene assigned.
- NAD + 3-Mercaptolactate <=> H+ + NADH + Mercaptopyruvate in the cytosol. 3-Mercaptolactate:NAD+ oxidoreductase (EC 1.1.1.27), encoded by NODE_7_263780_264658. KEGG R03104; MetaNetX MNXR107949.
- CoA + 2-Oxobutyrate => Formate + Propionyl-CoA in the cytosol. propanoyl-CoA:formate C-propanoyltransferase (EC 2.3.1.54), encoded by NODE_10_21287_19068 or NODE_9_56739_58961. KEGG R06987; MetaNetX MNXR102135.
- H+ + L-methylmalonyl-CoA => CO2 + Propionyl-CoA in the cytosol. methylmalonyl-CoA carboxy-lyase (EC 7.2.4.3, 4.1.1.41), encoded by (NODE_4_366025_364598 and NODE_4_363373_362258) or NODE_6_223639_224868.
- D-methylmalonyl-CoA [cytosol] + H+ [extracellular space] + Na+ [cytosol] => CO2 [cytosol] + Propionyl-CoA [cytosol] + Na+ [extracellular space]. S-methylmalonyl-CoA decarboxylase (sodium-transporting) (EC 7.2.4.3, 4.1.1.41), encoded by NODE_4_366025_364598 and NODE_4_363373_362258.

Genes: NODE_10_21287_19068, NODE_9_56739_58961, NODE_7_119518_120504, NODE_7_120730_121917, NODE_7_263780_264658, NODE_4_366025_364598, NODE_4_363373_362258, NODE_6_184768_186015, NODE_6_223639_224868